Bifidobacterium_longum_NCC2705_SEED_model (yw595/SEED): Reactions with no subsystem (part 2 of 3)
Organism: Bifidobacterium longum NCC2705
401 reactions and 152 genes.

119. 6-methyl-trans-oct-2-enoyl-ACP:NAD+ oxidoreductase (A-specific) (rxn05434), EC 1.3.1.0
   NADH + H+ + 6-methyl-trans-oct-2-enoyl-ACP -> NAD + 6-methyl-octanoyl-ACP  (cytosol)
   Genes: GAPFILLING

120. 6-methyl-octanoyl-ACP:malonyl-[acyl-carrier-protein] C-acyltransferase (decarboxylating) (rxn05367), EC 2.3.1.0
   H+ + Malonyl-acyl-carrierprotein- + 6-methyl-octanoyl-ACP -> CO2 + ACP + 8-methyl-3-oxo-decanoyl-ACP  (cytosol)
   Genes: INITIALGAPFILLING

121. 8-methyl-3-oxo-decanoyl-ACP:NADP+ oxidoreductase (rxn05368), EC 1.1.1.0
   NADPH + H+ + 8-methyl-3-oxo-decanoyl-ACP <-> NADP + 8-methyl-3-hydroxy-decanoyl-ACP  (cytosol)
   Genes: INITIALGAPFILLING

122. 8-methyl-3-hydroxy-decanoyl-ACP hydro-lyase (rxn05369), EC 4.2.1.0
   8-methyl-3-hydroxy-decanoyl-ACP <-> H2O + 8-methyl-trans-dec-2-enoyl-ACP  (cytosol)
   Genes: INITIALGAPFILLING

123. 8-methyl-trans-dec-2-enoyl-ACP:NADP+ oxidoreductase (A-specific) (rxn05370), EC 1.3.1.0
   NADPH + H+ + 8-methyl-trans-dec-2-enoyl-ACP -> NADP + 8-methyl-decanoyl-ACP  (cytosol)
   Genes: GAPFILLING

124. 8-methyl-decanoyl-ACP:malonyl-[acyl-carrier-protein] C-acyltransferase (decarboxylating) (rxn05371), EC 2.3.1.0
   H+ + Malonyl-acyl-carrierprotein- + 8-methyl-decanoyl-ACP -> CO2 + ACP + 10-methyl-3-oxo-dodecanoyl-ACP  (cytosol)
   Genes: INITIALGAPFILLING

125. 10-methyl-3-oxo-dodecanoyl-ACP:NADP+ oxidoreductase (rxn05372), EC 1.1.1.0
   NADPH + H+ + 10-methyl-3-oxo-dodecanoyl-ACP <-> NADP + 10-methyl-3-hydroxy-dodecanoyl-ACP  (cytosol)
   Genes: INITIALGAPFILLING

126. 10-methyl-3-hydroxy-dodecanoyl-ACP hydro-lyase (rxn05373), EC 4.2.1.0
   10-methyl-3-hydroxy-dodecanoyl-ACP <-> H2O + 10-methyl-trans-dodec-2-enoyl-ACP  (cytosol)
   Genes: INITIALGAPFILLING

127. 10-methyl-trans-dodec-2-enoyl-ACP:NADP+ oxidoreductase (A-specific) (rxn05374), EC 1.3.1.0
   NADPH + H+ + 10-methyl-trans-dodec-2-enoyl-ACP -> NADP + 10-methyl-dodecanoyl-ACP  (cytosol)
   Genes: GAPFILLING

128. 10-methyl-dodecanoyl-ACP:malonyl-[acyl-carrier-protein] C-acyltransferase (decarboxylating) (rxn05375), EC 2.3.1.0
   H+ + Malonyl-acyl-carrierprotein- + 10-methyl-dodecanoyl-ACP -> CO2 + ACP + 12-methyl-3-oxo-tetra-decanoyl-ACP  (cytosol)
   Genes: INITIALGAPFILLING

129. 12-methyl-3-oxo-tetra-decanoyl-ACP:NADP+ oxidoreductase (rxn05376), EC 1.1.1.0
   NADPH + H+ + 12-methyl-3-oxo-tetra-decanoyl-ACP <-> NADP + 12-methyl-3-hydroxy-tetra-decanoyl-ACP  (cytosol)
   Genes: INITIALGAPFILLING

130. 12-methyl-3-hydroxy-tetra-decanoyl-ACP hydro-lyase (rxn05377), EC 4.2.1.0
   12-methyl-3-hydroxy-tetra-decanoyl-ACP <-> H2O + 12-methyl-trans-tetra-dec-2-enoyl-ACP  (cytosol)
   Genes: INITIALGAPFILLING

131. 12-methyl-trans-tetra-dec-2-enoyl-ACP:NADP+ oxidoreductase (A-specific) (rxn05378), EC 1.3.1.0
   NADPH + H+ + 12-methyl-trans-tetra-dec-2-enoyl-ACP -> NADP + 12-methyl-tetra-decanoyl-ACP  (cytosol)
   Genes: GAPFILLING

132. 12-methyl-tetra-decanoyl-ACP:malonyl-[acyl-carrier-protein] C-acyltransferase (decarboxylating) (rxn05379), EC 2.3.1.0
   H+ + Malonyl-acyl-carrierprotein- + 12-methyl-tetra-decanoyl-ACP -> CO2 + ACP + 14-methyl-3-oxo-hexa-decanoyl-ACP  (cytosol)
   Genes: INITIALGAPFILLING

133. 14-methyl-3-oxo-hexa-decanoyl-ACP:NADP+ oxidoreductase (rxn05380), EC 1.1.1.0
   NADPH + H+ + 14-methyl-3-oxo-hexa-decanoyl-ACP <-> NADP + 14-methyl-3-hydroxy-hexa-decanoyl-ACP  (cytosol)
   Genes: INITIALGAPFILLING

134. 14-methyl-3-hydroxy-hexa-decanoyl-ACP hydro-lyase (rxn05381), EC 4.2.1.0
   14-methyl-3-hydroxy-hexa-decanoyl-ACP <-> H2O + 14-methyl-trans-hexa-dec-2-enoyl-ACP  (cytosol)
   Genes: INITIALGAPFILLING

135. 14-methyl-trans-hexa-dec-2-enoyl-ACP:NADP+ oxidoreductase (A-specific) (rxn05382), EC 1.3.1.0
   NADPH + H+ + 14-methyl-trans-hexa-dec-2-enoyl-ACP -> NADP + 14-methyl-hexa-decanoyl-ACP  (cytosol)
   Genes: GAPFILLING

136. 5-methyl-hexanoyl-ACP:malonyl-[acyl-carrier-protein] C-acyltransferase (decarboxylating) (rxn05388), EC 2.3.1.0
   H+ + Malonyl-acyl-carrierprotein- + 5-methyl-hexanoyl-ACP -> CO2 + ACP + 7-methyl-3-oxo-octanoyl-ACP  (cytosol)
   Genes: INITIALGAPFILLING

137. 7-methyl-3-oxo-octanoyl-ACP:NADP+ oxidoreductase (rxn05389), EC 1.1.1.0
   NADPH + H+ + 7-methyl-3-oxo-octanoyl-ACP <-> NADP + 7-methyl-3-hydroxy-octanoyl-ACP  (cytosol)
   Genes: INITIALGAPFILLING

138. 7-methyl-3-hydroxy-octanoyl-ACP hydro-lyase (rxn05390), EC 4.2.1.0
   7-methyl-3-hydroxy-octanoyl-ACP <-> H2O + 7-methyl-trans-oct-2-enoyl-ACP  (cytosol)
   Genes: INITIALGAPFILLING

139. 7-methyl-trans-oct-2-enoyl-ACP:NADP+ oxidoreductase (A-specific) (rxn05391), EC 1.3.1.0
   NADPH + H+ + 7-methyl-trans-oct-2-enoyl-ACP -> NADP + 7-methyl-octanoyl-ACP  (cytosol)
   Genes: GAPFILLING

140. 7-methyl-octanoyl-ACP:malonyl-[acyl-carrier-protein] C-acyltransferase (decarboxylating) (rxn05392), EC 2.3.1.0
   H+ + Malonyl-acyl-carrierprotein- + 7-methyl-octanoyl-ACP -> CO2 + ACP + 9-methyl-3-oxo-decanoyl-ACP  (cytosol)
   Genes: INITIALGAPFILLING

141. 9-methyl-3-oxo-decanoyl-ACP:NADP+ oxidoreductase (rxn05393), EC 1.1.1.0
   NADPH + H+ + 9-methyl-3-oxo-decanoyl-ACP <-> NADP + 9-methyl-3-hydroxy-decanoyl-ACP  (cytosol)
   Genes: INITIALGAPFILLING

142. 9-methyl-3-hydroxy-decanoyl-ACP hydro-lyase (rxn05394), EC 4.2.1.0
   9-methyl-3-hydroxy-decanoyl-ACP <-> H2O + 9-methyl-trans-dec-2-enoyl-ACP  (cytosol)
   Genes: INITIALGAPFILLING

143. 9-methyl-trans-dec-2-enoyl-ACP:NADP+ oxidoreductase (A-specific) (rxn05395), EC 1.3.1.0
   NADPH + H+ + 9-methyl-trans-dec-2-enoyl-ACP -> NADP + 9-methyl-decanoyl-ACP  (cytosol)
   Genes: GAPFILLING

144. 9-methyl-decanoyl-ACP:malonyl-[acyl-carrier-protein] C-acyltransferase (decarboxylating) (rxn05396), EC 2.3.1.0
   H+ + Malonyl-acyl-carrierprotein- + 9-methyl-decanoyl-ACP -> CO2 + ACP + 11-methyl-3-oxo-dodecanoyl-ACP  (cytosol)
   Genes: INITIALGAPFILLING

145. 11-methyl-3-oxo-dodecanoyl-ACP:NADP+ oxidoreductase (rxn05397), EC 1.1.1.0
   NADPH + H+ + 11-methyl-3-oxo-dodecanoyl-ACP <-> NADP + 11-methyl-3-hydroxy-dodecanoyl-ACP  (cytosol)
   Genes: INITIALGAPFILLING

146. 11-methyl-3-hydroxy-dodecanoyl-ACP hydro-lyase (rxn05398), EC 4.2.1.0
   11-methyl-3-hydroxy-dodecanoyl-ACP <-> H2O + 11-methyl-trans-dodec-2-enoyl-ACP  (cytosol)
   Genes: INITIALGAPFILLING

147. 11-methyl-trans-dodec-2-enoyl-ACP:NADP+ oxidoreductase (A-specific) (rxn05399), EC 1.3.1.0
   NADPH + H+ + 11-methyl-trans-dodec-2-enoyl-ACP -> NADP + 11-methyl-dodecanoyl-ACP  (cytosol)
   Genes: GAPFILLING

148. 11-methyl-dodecanoyl-ACP:malonyl-[acyl-carrier-protein] C-acyltransferase (decarboxylating) (rxn05400), EC 2.3.1.0
   H+ + Malonyl-acyl-carrierprotein- + 11-methyl-dodecanoyl-ACP -> CO2 + ACP + 13-methyl-3-oxo-tetra-decanoyl-ACP  (cytosol)
   Genes: INITIALGAPFILLING

149. 13-methyl-3-oxo-tetra-decanoyl-ACP:NADP+ oxidoreductase (rxn05401), EC 1.1.1.0
   NADPH + H+ + 13-methyl-3-oxo-tetra-decanoyl-ACP <-> NADP + 13-methyl-3-hydroxy-tetra-decanoyl-ACP  (cytosol)
   Genes: INITIALGAPFILLING

150. 13-methyl-3-hydroxy-tetra-decanoyl-ACP hydro-lyase (rxn05402), EC 4.2.1.0
   13-methyl-3-hydroxy-tetra-decanoyl-ACP <-> H2O + 13-methyl-trans-tetra-dec-2-enoyl-ACP  (cytosol)
   Genes: INITIALGAPFILLING

151. 13-methyl-trans-tetra-dec-2-enoyl-ACP:NADP+ oxidoreductase (A-specific) (rxn05403), EC 1.3.1.0
   NADPH + H+ + 13-methyl-trans-tetra-dec-2-enoyl-ACP -> NADP + 13-methyl-tetra-decanoyl-ACP  (cytosol)
   Genes: GAPFILLING

152. 13-methyl-tetra-decanoyl-ACP:malonyl-[acyl-carrier-protein] C-acyltransferase (decarboxylating) (rxn05404), EC 2.3.1.0
   H+ + Malonyl-acyl-carrierprotein- + 13-methyl-tetra-decanoyl-ACP -> CO2 + ACP + 15-methyl-3-oxo-hexa-decanoyl-ACP  (cytosol)
   Genes: INITIALGAPFILLING

153. 15-methyl-3-oxo-hexa-decanoyl-ACP:NADP+ oxidoreductase (rxn05405), EC 1.1.1.0
   NADPH + H+ + 15-methyl-3-oxo-hexa-decanoyl-ACP <-> NADP + 15-methyl-3-hydroxy-hexa-decanoyl-ACP  (cytosol)
   Genes: INITIALGAPFILLING

154. 15-methyl-3-hydroxy-hexa-decanoyl-ACP hydro-lyase (rxn05406), EC 4.2.1.0
   15-methyl-3-hydroxy-hexa-decanoyl-ACP <-> H2O + 15-methyl-trans-hexa-dec-2-enoyl-ACP  (cytosol)
   Genes: INITIALGAPFILLING

155. 15-methyl-trans-hexa-dec-2-enoyl-ACP:NADP+ oxidoreductase (A-specific) (rxn05407), EC 1.3.1.0
   NADPH + H+ + 15-methyl-trans-hexa-dec-2-enoyl-ACP -> NADP + 15-methyl-hexa-decanoyl-ACP  (cytosol)
   Genes: GAPFILLING

156. 5-methyl-3-oxo-hexanoyl-ACP:NADP+ oxidoreductase (rxn05385), EC 1.1.1.0
   NADPH + H+ + 5-methyl-3-oxo-hexanoyl-ACP <-> NADP + 5-methyl-3-hydroxy-hexanoyl-ACP  (cytosol)
   Genes: INITIALGAPFILLING

157. 5-methyl-3-hydroxy-hexanoyl-ACP hydro-lyase (rxn05386), EC 4.2.1.0
   5-methyl-3-hydroxy-hexanoyl-ACP <-> H2O + 5-methyl-trans-hex-2-enoyl-ACP  (cytosol)
   Genes: INITIALGAPFILLING

158. 5-methyl-trans-hex-2-enoyl-ACP:NADP+ oxidoreductase (A-specific) (rxn05387), EC 1.3.1.0
   NADPH + H+ + 5-methyl-trans-hex-2-enoyl-ACP -> NADP + 5-methyl-hexanoyl-ACP  (cytosol)
   Genes: GAPFILLING

159. 4-methyl-3-oxo-hexanoyl-ACP:NADP+ oxidoreductase (rxn05360), EC 1.1.1.0
   NADPH + H+ + 4-methyl-3-oxo-hexanoyl-ACP <-> NADP + 4-methyl-3-hydroxy-hexanoyl-ACP  (cytosol)
   Genes: INITIALGAPFILLING

160. 4-methyl-3-hydroxy-hexanoyl-ACP hydro-lyase (rxn05361), EC 4.2.1.0
   4-methyl-3-hydroxy-hexanoyl-ACP <-> H2O + 4-methyl-trans-hex-2-enoyl-ACP  (cytosol)
   Genes: INITIALGAPFILLING

161. 4-methyl-trans-hex-2-enoyl-ACP:NADP+ oxidoreductase (A-specific) (rxn05362), EC 1.3.1.0
   NADPH + H+ + 4-methyl-trans-hex-2-enoyl-ACP -> NADP + 4-methyl-hexanoyl-ACP  (cytosol)
   Genes: GAPFILLING

162. CDP-diacylglycerol synthetase (n-C12:0) (rxn08306), EC 2.7.7.41
   CTP + 1,2-didodecanoyl-sn-glycerol 3-phosphate <-> PPi + CDP-1,2-didodecanoylglycerol  (cytosol)
   Genes: peg.1433

163. Lysophospholipase L1 (2-acylglycerophosphoethanolamine, n-C18:0) (periplasm) (rxn08808), EC 3.1.1.5
   H2O + H+ + L-2-Lysophosphatidylethanolamine -> Glycerophosphoethanolamine + ocdca  (cytosol)
   Genes: peg.536

164. D-Glucose-ABC transport (rxn05147), EC 7.5.2.-
   H2O [cytosol] + ATP [cytosol] + D-Glucose [extracellular] -> ADP [cytosol] + Phosphate [cytosol] + D-Glucose [cytosol] + H+ [cytosol]
   Genes: (peg.135) or (peg.1445 and peg.1446 and peg.1447)

165. xylose isomerase (rxn00223), EC 5.3.1.5
   D-Glucose <-> D-Fructose  (cytosol)
   Genes: peg.1621

166. Amylomaltase (maltotriose) (rxn08126), EC 2.4.1.25, 2.4.1.8, 3.2.1.20
   Maltose + Amylotriose <-> D-Glucose + Maltotetraose  (cytosol)
   Genes: (peg.485) or (peg.1492)

167. Amylomaltase (maltotetraose) (rxn08127), EC 2.4.1.25, 2.4.1.8, 3.2.1.20
   Maltose + Maltotetraose <-> D-Glucose + Maltopentaose  (cytosol)
   Genes: (peg.485) or (peg.1492)

168. Amylomaltase (maltopentaose) (rxn08128), EC 2.4.1.25, 2.4.1.8, 3.2.1.20
   Maltose + Maltopentaose <-> D-Glucose + Maltohexaose  (cytosol)
   Genes: (peg.485) or (peg.1492)

169. Amylomaltase (maltohexaose) (rxn08129), EC 2.4.1.25
   Maltose + Maltohexaose <-> D-Glucose + Maltoheptaose  (cytosol)
   Genes: (peg.485) or (peg.1492)

170. NADPH:NAD+ oxidoreductase (B-specific) (rxn00083), EC 1.6.1.2
   NAD + NADPH <-> NADH + NADP  (cytosol)
   Genes: peg.1805 and peg.800 and peg.801

171. FACOAL170(ISO) (rxn05252), EC 6.2.1.3
   ATP + CoA + H+ + fa11 -> PPi + AMP + fa11coa  (cytosol)
   Genes: (peg.1427) or (peg.1662) or (peg.240) or (peg.802)

172. L-Arabinose-ABC transport (rxn05173)
   H2O [cytosol] + ATP [cytosol] + L-Arabinose [extracellular] -> ADP [cytosol] + Phosphate [cytosol] + H+ [cytosol] + L-Arabinose [cytosol]
   Genes: (peg.135) or (peg.1445 and peg.1446 and peg.1447)

173. alpha-N-arabinofuranosidase (rxn09988), EC 3.2.1.55
   2 H2O + Arabinan <-> 3 L-Arabinose  (cytosol)
   Genes: (peg.1076) or (peg.1102) or (peg.1531) or (peg.168) or (peg.499)

174. L-Arabitol:NADP+ 1-oxidoreductase (rxn01291), EC 1.1.1.21
   NADP + L-Lyxitol <-> NADPH + H+ + L-Arabinose  (cytosol)
   Genes: peg.230

175. Xanthine ion-coupled transport (rxn05202), EC 2.A.40.-.-
   H+ [extracellular] + XAN [extracellular] <-> H+ [cytosol] + XAN [cytosol]
   Genes: peg.477

176. XMP:pyrophosphate phosphoribosyltransferase (rxn01544), EC 2.4.2.8
   PRPP + XAN -> PPi + XMP  (cytosol)
   Genes: peg.1599

177. Dipeptide transport via ABC system (met-ala) (rxn05536), EC 3.A.1.5.-
   H2O [cytosol] + ATP [cytosol] + met-L-ala-L [extracellular] -> ADP [cytosol] + Phosphate [cytosol] + H+ [cytosol] + met-L-ala-L [cytosol]
   Genes: (peg.1093 and peg.1094) or (peg.1317 and peg.1318 and peg.1319 and peg.1320) or (peg.774)

178. aminopeptidase (rxn12636)
   H2O + H+ + met-L-ala-L <-> L-Alanine + L-Methionine  (cytosol)
   Genes: peg.1647

179. aminopeptidase (rxn12644)
   H2O + ala-L-Thr-L <-> L-Alanine + L-Threonine  (cytosol)
   Genes: peg.1647

180. aminopeptidase (rxn12643), EC 3.4.13.18
   H2O + Ala-Leu <-> L-Alanine + L-Leucine  (cytosol)
   Genes: peg.1647

181. aminopeptidase (rxn12642), EC 3.4.13.18
   H2O + Ala-His <-> L-Alanine + L-Histidine  (cytosol)
   Genes: peg.1647

182. aminopeptidase (rxn12639), EC 3.4.13.18
   H2O + Ala-Gln <-> L-Alanine + L-Glutamine  (cytosol)
   Genes: peg.1647

183. aminopeptidase (rxn12641), EC 3.4.13.18
   H2O + L-alanylglycine <-> Glycine + L-Alanine  (cytosol)
   Genes: peg.1647

184. Gly-Try aminopeptidase (rxn12847), EC 3.4.11.2
   H2O + Gly-Tyr <-> Glycine + L-Tyrosine  (cytosol)
   Genes: peg.1647

185. Gly-Phe aminopeptidase (rxn12846), EC 3.4.11.2
   H2O + Gly-Phe <-> Glycine + L-Phenylalanine  (cytosol)
   Genes: peg.1647

186. aminopeptidase (rxn12637), EC 3.4.13.18
   H2O + gly-asp-L <-> Glycine + L-Aspartate  (cytosol)
   Genes: peg.1647

187. Gly-Leu aminopeptidase (rxn12845), EC 3.4.11.2
   H2O + Gly-Leu <-> Glycine + L-Leucine  (cytosol)
   Genes: peg.1647

188. aminopeptidase (rxn12635), EC 3.4.13.18
   H2O + Gly-Met <-> Glycine + L-Methionine  (cytosol)
   Genes: peg.1647

189. Gly-Cys aminopeptidase (rxn12844), EC 3.4.11.2
   H2O + Gly-Cys <-> Glycine + L-Cysteine  (cytosol)
   Genes: peg.1647

190. aminopeptidase (rxn12634)
   H2O + gly-glu-L <-> L-Glutamate + Glycine  (cytosol)
   Genes: peg.1647

191. chorismate:L-glutamine aminotransferase (rxn01257), EC 2.6.1.85
   L-Glutamine + Chorismate <-> L-Glutamate + ADC  (cytosol)
   Genes: peg.545

192. L-Phenylalanine:2-oxoglutarate aminotransferase (rxn00493), EC 2.6.1.1, 2.6.1.9
   2-Oxoglutarate + L-Phenylalanine <-> L-Glutamate + Phenylpyruvate  (cytosol)
   Genes: peg.1228

193. aminopeptidase (rxn12640)
   H2O + ala-L-glu-L <-> L-Glutamate + L-Alanine  (cytosol)
   Genes: peg.1647

194. 4-Hydroxy-L-glutamate:2-oxoglutarate aminotransferase (rxn02339), EC 2.6.1.23
   2-Oxoglutarate + 4-Hydroxy-L-glutamate <-> L-Glutamate + 4-Hydroxy-2-oxoglutarate  (cytosol)
   Genes: (peg.1080) or (peg.1218)

195. L-Tyrosine:2-oxoglutarate aminotransferase (rxn00527), EC 2.6.1.1, 2.6.1.9
   2-Oxoglutarate + L-Tyrosine <-> L-Glutamate + p-hydroxyphenylpyruvate  (cytosol)
   Genes: peg.1228

196. 10-Formyltetrahydrofolate:L-glutamate ligase (ADP-forming) (rxn01210), EC 6.3.2.12
   ATP + L-Glutamate + 10-Formyltetrahydrofolate -> ADP + Phosphate + H+ + 10-Formyl-THF-L-glutamate  (cytosol)
   Genes: peg.1284

197. aminopeptidase (rxn12633), EC 3.4.13.18
   H2O + ala-L-asp-L <-> L-Alanine + L-Aspartate  (cytosol)
   Genes: peg.1647

198. UDP-N-acetylmuramate:L-alanine ligase (ADP-forming) (rxn02286), EC 6.3.2.8
   ATP + L-Alanine + UDP-MurNAc -> ADP + Phosphate + H+ + UDP-N-acetylmuramoyl-L-alanine  (cytosol)
   Genes: peg.1255

199. UDP-N-acetylmuramoyl-L-alanine:D-glutamate ligase(ADP-forming) (rxn02008), EC 6.3.2.9
   ATP + D-Glutamate + UDP-N-acetylmuramoyl-L-alanine -> ADP + Phosphate + H+ + UDP-N-acetylmuramoyl-L-alanyl-D-glutamate  (cytosol)
   Genes: peg.1252

200. Carbamoyl-phosphate:L-aspartate carbamoyltransferase (rxn01018), EC 2.1.3.2
   L-Aspartate + Carbamoylphosphate -> Phosphate + 2 H+ + N-Carbamoyl-L-aspartate  (cytosol)
   Genes: peg.739 and peg.740

201. (S)-Dihydroorotate amidohydrolase (rxn01465), EC 3.5.2.3
   H2O + S-Dihydroorotate <-> H+ + N-Carbamoyl-L-aspartate  (cytosol)
   Genes: peg.738

202. L-Aspartic acid:oxygen oxidoreductase (deaminating) (rxn00262), EC 1.4.3.2
   H2O + O2 + L-Aspartate -> NH3 + H2O2 + Oxaloacetate  (cytosol)
   Genes: peg.1307

203. L-Aspartate 1-carboxy-lyase (rxn00346), EC 4.1.1.15
   L-Aspartate + H+ -> CO2 + beta-Alanine  (cytosol)
   Genes: GAPFILLING

204. (R)-Pantoate:beta-alanine ligase (AMP-forming) (rxn01791), EC 6.3.2.1
   ATP + beta-Alanine + Pantoate -> PPi + AMP + PAN  (cytosol)
   Genes: GAPFILLING

205. 4-amino-4-deoxychorismate pyruvate-lyase (rxn03841), EC 4.1.3.38
   ADC -> Pyruvate + H+ + ABEE  (cytosol)
   Genes: GAPFILLING

206. Phosphoenolpyruvate:glycerone phosphotransferase (rxn00745), EC 2.7.1.121
   Phosphoenolpyruvate + Glycerone <-> Pyruvate + Glycerone-phosphate  (cytosol)
   Genes: peg.382 and peg.381

207. maltose transport via PEP:Pyr PTS (rxn05607)
   Phosphoenolpyruvate [cytosol] + Maltose [extracellular] <-> Pyruvate [cytosol] + maltose-6-phosphate [cytosol]
   Genes: peg.382 and peg.381

208. N-Acetyl-D-glucosamine transport via PEP:Pyr PTS (rxn05485)
   Phosphoenolpyruvate [cytosol] + N-Acetyl-D-glucosamine [extracellular] <-> Pyruvate [cytosol] + N-Acetyl-D-glucosamine 6-phosphate [cytosol]
   Genes: peg.382 and peg.381

209. Galactitol transport via PEP:Pyr PTS (rxn05567)
   Phosphoenolpyruvate [cytosol] + Dulcose [extracellular] <-> Pyruvate [cytosol] + Galactitol 1-phosphate [cytosol]
   Genes: peg.382 and peg.381

210. Fructose transport via PEP:Pyr PTS (f6p generating) (rxn10175)
   Phosphoenolpyruvate [cytosol] + D-Fructose [extracellular] <-> Pyruvate [cytosol] + D-fructose-6-phosphate [cytosol]
   Genes: peg.382 and peg.381

211. D-mannose transport via PEP:Pyr PTS (rxn05610)
   Phosphoenolpyruvate [cytosol] + D-Mannose [extracellular] <-> Pyruvate [cytosol] + D-mannose-6-phosphate [cytosol]
   Genes: peg.382 and peg.381

212. D-glucosamine transport via PEP:Pyr PTS (rxn05569)
   Phosphoenolpyruvate [cytosol] + GLUM [extracellular] <-> Pyruvate [cytosol] + D-Glucosamine phosphate [cytosol]
   Genes: peg.382 and peg.381

213. N-acetyl-D-mannosamine transport via PTS (rxn10183)
   Phosphoenolpyruvate [cytosol] + N-Acetyl-D-mannosamine [extracellular] <-> Pyruvate [cytosol] + N-Acetylmannosamine 6-phosphate [cytosol]
   Genes: peg.382 and peg.381

214. mannitol transport via PEP:Pyr PTS (rxn05617)
   Phosphoenolpyruvate [cytosol] + D-Mannitol [extracellular] <-> Pyruvate [cytosol] + D-mannitol-1-phosphate [cytosol]
   Genes: peg.382 and peg.381

215. sucrose transport via PEP:Pyr PTS (rxn05655)
   Phosphoenolpyruvate [cytosol] + Sucrose [extracellular] <-> Pyruvate [cytosol] + 6-Phosphosucrose [cytosol]
   Genes: peg.382 and peg.381

216. Glucose-phosphotransferase (PTS) system (rxn05226)
   D-Glucose [extracellular] + Phosphoenolpyruvate [cytosol] <-> Pyruvate [cytosol] + D-glucose-6-phosphate [cytosol]
   Genes: peg.382 and peg.381

217. D-fructose transport via PEP:Pyr PTS (rxn05560)
   Phosphoenolpyruvate [cytosol] + D-Fructose [extracellular] <-> Pyruvate [cytosol] + D-fructose-1-phosphate [cytosol]
   Genes: peg.382 and peg.381

218. trehalose transport via PEP:Pyr PTS (rxn02005), EC 2.7.1.69
   Phosphoenolpyruvate [cytosol] + TRHL [extracellular] <-> Pyruvate [cytosol] + Trehalose 6-phosphate [cytosol]
   Genes: peg.382 and peg.381

219. D-sorbitol transport via PEP:Pyr PTS (rxn10184)
   Phosphoenolpyruvate [cytosol] + Sorbitol [extracellular] <-> Pyruvate [cytosol] + Sorbitol 6-phosphate [cytosol]
   Genes: peg.382 and peg.381

220. D-Fructose 1-phosphate D-glyceraldehyde-3-phosphate-lyase (rxn01870), EC 4.1.2.13
   D-fructose-1-phosphate <-> Glycerone-phosphate + D-Glyceraldehyde  (cytosol)
   Genes: peg.505

221. alpha-D-Glucose 6-phosphate ketol-isomerase (rxn01977), EC 5.1.3.15
   D-glucose-6-phosphate <-> beta-D-Glucose 6-phosphate  (cytosol)
   Genes: peg.253

222. alpha-D-Glucose 1-phosphate 1,6-phosphomutase (rxn00704), EC 5.4.2.5
   Glucose-1-phosphate <-> D-glucose-6-phosphate  (cytosol)
   Genes: (peg.943) or (peg.1549)

223. membrane alanyl aminopeptidase (rxn00650), EC 3.4.11.2
   H2O + Cys-Gly <-> Glycine + L-Cysteine  (cytosol)
   Genes: peg.1647

224. aminopeptidase (rxn12646), EC 3.4.13.18
   H2O + Gly-Gln <-> Glycine + L-Glutamine  (cytosol)
   Genes: peg.1647

225. aminopeptidase (rxn12645)
   H2O + gly-asn-L <-> Glycine + L-Asparagine  (cytosol)
   Genes: peg.1647

226. Carbon-dioxide:L-glutamine amido-ligase (ADP-forming, (rxn00414), EC 6.3.5.5
   H2O + 2 ATP + L-Glutamine + H2CO3 -> 2 ADP + Phosphate + L-Glutamate + H+ + Carbamoylphosphate  (cytosol)
   Genes: peg.66 and peg.67

227. thiazole phosphate synthesis (rxn09310)
   ATP + L-Tyrosine + L-Cysteine + 1-deoxy-D-xylulose5-phosphate -> H2O + CO2 + PPi + AMP + L-Alanine + 4-Methyl-5--2-phosphoethyl-thiazole + 4-Hydroxy-benzylalcohol  (cytosol)
   Genes: (peg.1309 and peg.993 and peg.994) or (peg.813 and peg.993 and peg.994)

228. phosphopantothenate-cysteine ligase (rxn09177), EC 6.3.2.5
   CTP + L-Cysteine + 4-phosphopantothenate -> PPi + CMP + (R)-4'-Phosphopantothenoyl-L-cysteine  (cytosol)
   Genes: GAPFILLING

229. N-[(R)-4'-Phosphopantothenoyl]-L-cysteine carboxy-lyase (rxn02341), EC 4.1.1.36
   H+ + (R)-4'-Phosphopantothenoyl-L-cysteine -> CO2 + Phosphopantetheine  (cytosol)
   Genes: GAPFILLING

230. Branched chain amino acid:H+ symporter (Leucine) (rxn05243)
   H+ [extracellular] + L-Leucine [extracellular] <-> H+ [cytosol] + L-Leucine [cytosol]
   Genes: peg.664

231. PHEt6 (rxn05306), EC 2.A.3.1.-
   L-Phenylalanine [extracellular] + H+ [extracellular] <-> L-Phenylalanine [cytosol] + H+ [cytosol]
   Genes: peg.140

232. TYRt6 (rxn05301), EC 2.A.3.1.-
   H+ [extracellular] + L-Tyrosine [extracellular] <-> H+ [cytosol] + L-Tyrosine [cytosol]
   Genes: peg.140

233. Dipeptide transport via ABC system (gly-asp) (rxn05537), EC 3.6.3.23
   H2O [cytosol] + ATP [cytosol] + gly-asp-L [extracellular] -> ADP [cytosol] + Phosphate [cytosol] + H+ [cytosol] + gly-asp-L [cytosol]
   Genes: (peg.1093 and peg.1094) or (peg.1317 and peg.1318 and peg.1319 and peg.1320) or (peg.774)

234. 1-octadecanoyl-sn-glycerol 3-phosphate O-acyltransferase (n-C18:0) (rxn08088), EC 2.3.1.51
   Octadecanoyl-ACP + 1-octadecanoyl-sn-glycerol 3-phosphate -> ACP + 1,2-dioctadecanoyl-sn-glycerol 3-phosphate  (cytosol)
   Genes: peg.1352

235. L-Valine-ABC transport (rxn05168), EC 3.6.3.22
   H2O [cytosol] + ATP [cytosol] + L-Valine [extracellular] -> ADP [cytosol] + Phosphate [cytosol] + H+ [cytosol] + L-Valine [cytosol]
   Genes: peg.1629 and peg.1630 and peg.1631 and peg.1632 and peg.1633

236. L-valine transport in via proton symport (rxn05669)
   H+ [extracellular] + L-Valine [extracellular] <-> H+ [cytosol] + L-Valine [cytosol]
   Genes: peg.664

237. Dipeptide transport via ABC system (ala-leu) (rxn05544), EC 3.6.3.23, 3.A.1.5.-
   H2O [cytosol] + ATP [cytosol] + Ala-Leu [extracellular] -> ADP [cytosol] + Phosphate [cytosol] + H+ [cytosol] + Ala-Leu [cytosol]
   Genes: (peg.1093 and peg.1094) or (peg.1317 and peg.1318 and peg.1319 and peg.1320) or (peg.774)

238. ATP:GTP 3'-pyrophosphotransferase (rxn00303), EC 2.7.6.5
   ATP + GTP <-> AMP + Guanosine 5'-triphosphate,3'-diphosphate  (cytosol)
   Genes: (peg.1337) or (peg.1367)

239. 2,3-Dihydroxy-3-methylbutanoate:NADP+ oxidoreductase (isomerizing) (rxn02186), EC 1.1.1.86
   NADPH + H+ + ALCTT <-> NADP + 2,3-Dihydroxy-isovalerate  (cytosol)
   Genes: peg.488 and peg.489

240. Gly-Cys ABC transporters (rxn12848), EC 3.A.1.5.-
   H2O [cytosol] + ATP [cytosol] + Gly-Cys [extracellular] -> ADP [cytosol] + Phosphate [cytosol] + Gly-Cys [cytosol]
   Genes: (peg.1093 and peg.1094) or (peg.1317 and peg.1318 and peg.1319 and peg.1320) or (peg.774)

241. NAD(P) transhydrogenase (rxn10125), EC 1.6.1.1
   NADH [cytosol] + NADP [cytosol] + 2 H+ [extracellular] <-> NAD [cytosol] + NADPH [cytosol] + 2 H+ [cytosol]
   Genes: peg.1805 and peg.800 and peg.801

242. L-methionine R-oxide transport via ABC system (rxn05614)
   H2O [cytosol] + ATP [cytosol] + L-methionine R-oxide [extracellular] -> ADP [cytosol] + Phosphate [cytosol] + H+ [cytosol] + L-methionine R-oxide [cytosol]
   Genes: peg.898 and peg.899 and peg.900

243. L-Leucine-ABC transport (rxn05161), EC 3.6.3.22
   H2O [cytosol] + ATP [cytosol] + L-Leucine [extracellular] -> ADP [cytosol] + Phosphate [cytosol] + H+ [cytosol] + L-Leucine [cytosol]
   Genes: peg.1629 and peg.1630 and peg.1631 and peg.1632 and peg.1633

244. Undecaprenyl-diphospho-N-acetylmuramoyl-(N-acetylglucosamine)- (rxn03406), EC 6.3.1.2
   ATP + NH3 + Undecaprenyl-diphospho-N-acetylmuramoyl-(N-acetylglucosamine)-L-alanyl-D-glutamyl-L-lysyl-D-alanyl-D-alanine -> ADP + Phosphate + H+ + Undecaprenyl-diphospho-N-acetylmuramoyl-(N-acetylglucosamine)-L-alanyl-D-glutaminyl-L-lysyl-D-alanyl-D-alanine  (cytosol)
   Genes: (peg.1015) or (peg.1233)

245. Hypoxanthine ion-coupled transport (rxn05201)
   H+ [extracellular] + HYXN [extracellular] <-> H+ [cytosol] + HYXN [cytosol]
   Genes: peg.1470

246. ATP:lipoate adenylyltransferase (rxn07584), EC 2.7.7.63
   ATP + H+ + Lipoate <-> PPi + Lipoyl-AMP  (cytosol)
   Genes: peg.1155

247. Dipeptide transport via ABC system (ala-gly) (rxn05542), EC 3.6.3.23, 3.A.1.5.-
   H2O [cytosol] + ATP [cytosol] + L-alanylglycine [extracellular] -> ADP [cytosol] + Phosphate [cytosol] + H+ [cytosol] + L-alanylglycine [cytosol]
   Genes: (peg.1093 and peg.1094) or (peg.1317 and peg.1318 and peg.1319 and peg.1320) or (peg.774)

248. NCAIR synthetase and NCAIR mutase (rxn05229)
   ATP + H2CO3 + AIR -> ADP + Phosphate + H+ + 5'-Phosphoribosyl-4-carboxy-5-aminoimidazole  (cytosol)
   Genes: peg.1067 and peg.1068

249. cpd00155 phosphorylase (rxn05740)
   Phosphate + H+ + Glycogen <-> Glucose-1-phosphate + glycogen(n-1)  (cytosol)
   Genes: peg.552

250. ATP synthase (four protons for one ATP) (rxn10042), EC 3.6.3.14, 7.1.2.2
   ADP [cytosol] + Phosphate [cytosol] + 4 H+ [extracellular] <-> H2O [cytosol] + ATP [cytosol] + 3 H+ [cytosol]
   Genes: peg.327 and peg.328 and peg.329 and peg.330 and peg.331 and peg.332 and peg.333 and peg.334

251. O-Phospho-4-hydroxy-L-threonine phospho-lyase (adding water) (rxn03446), EC 4.2.3.1
   H2O + 4-(Phosphonooxy)-threonine -> Phosphate + H+ + 4-Hydroxy-L-threonine  (cytosol)
   Genes: peg.972

252. L-tryptophan transport in via proton symport (rxn05663), EC 2.A.3.1.-
   L-Tryptophan [extracellular] + H+ [extracellular] <-> L-Tryptophan [cytosol] + H+ [cytosol]
   Genes: peg.140

253. Orthophosphate-ABC transport (rxn05145), EC 3.6.3.27, 3.A.1.7.-, 7.3.2.1
   H2O [cytosol] + ATP [cytosol] + Phosphate [extracellular] <-> ADP [cytosol] + 2 Phosphate [cytosol] + H+ [cytosol]
   Genes: peg.285 and peg.287 and peg.288 and peg.286

254. Proton sodium antiport (rxn05209)
   H+ [cytosol] + Na+_Na [extracellular] <-> H+ [extracellular] + Na+_Na [cytosol]
   Genes: (peg.1049) or (peg.885)

255. Na+:proline symport (rxn05221)
   L-Proline [extracellular] + Na+_Na [extracellular] <-> L-Proline [cytosol] + Na+_Na [cytosol]
   Genes: peg.557

256. Dipeptide transport via ABC system (gly-met) (rxn05535), EC 3.6.3.23, 3.A.1.5.-
   H2O [cytosol] + ATP [cytosol] + Gly-Met [extracellular] -> ADP [cytosol] + Phosphate [cytosol] + H+ [cytosol] + Gly-Met [cytosol]
   Genes: (peg.1093 and peg.1094) or (peg.1317 and peg.1318 and peg.1319 and peg.1320) or (peg.774)

257. Gly-Try ABC transporters (rxn12851), EC 3.A.1.5.-
   H2O [cytosol] + ATP [cytosol] + Gly-Tyr [extracellular] -> ADP [cytosol] + Phosphate [cytosol] + Gly-Tyr [cytosol]
   Genes: (peg.1093 and peg.1094) or (peg.1317 and peg.1318 and peg.1319 and peg.1320) or (peg.774)

258. 1-tetradec-7-enoyl-sn-glycerol 3-phosphate O-acyltransferase (n-C14:1) (rxn08085), EC 2.3.1.51
   Tetradecenoyl-ACP + 1-tetradec-7-enoyl-sn-glycerol 3-phosphate -> ACP + 1,2-ditetradec-7-enoyl-sn-glycerol 3-phosphate  (cytosol)
   Genes: peg.1352

259. CDP-diacylglycerol synthetase (n-C14:1) (rxn08308), EC 2.7.7.41
   CTP + 1,2-ditetradec-7-enoyl-sn-glycerol 3-phosphate <-> PPi + CDP-1,2-ditetradec-7-enoylglycerol  (cytosol)
   Genes: peg.1433

260. UDP-N-acetyl-D-glucosamine 4-epimerase (rxn00295), EC 5.1.3.7
   UDP-N-acetylglucosamine <-> UDP-N-acetyl-D-galactosamine  (cytosol)
   Genes: (peg.1562) or (peg.1589)

261. FACOAL140(ISO) (rxn05247), EC 6.2.1.3
   ATP + CoA + H+ + fa1 -> PPi + AMP + fa1coa  (cytosol)
   Genes: (peg.1427) or (peg.1662) or (peg.240) or (peg.802)

262. isotetradecanoyl-1-acylglycerol-3-phosphate O-acyltransferase (rxn10216), EC 2.3.1.51
   fa1coa + 1-isotetradecanoyl-sn-glycerol 3-phosphate -> CoA + 1,2-diisotetradecanoyl-sn-glycerol 3-phosphate  (cytosol)
   Genes: peg.1352

263. isotetradecanoyl-phosphatidate cytidylyltransferase (rxn10222), EC 2.7.7.41
   CTP + 1,2-diisotetradecanoyl-sn-glycerol 3-phosphate <-> PPi + CDP-1,2-diisotetradecanoylglycerol  (cytosol)
   Genes: peg.1433